A KEGG organism pathway
Organism: Streptomyces sp. RPA4-5 (Prokaryotes > Bacteria > Actinomycetota > Streptomyces)
The steps and any description are KEGG's general ones. This genome's genes are matched to them by orthology.
Only part of this genome's gene assignments is listed here.

Reactions
  Phosphonoacetate => Acetate. Phosphonoacetate + H2O <=> Acetate + Orthophosphate (R00318, EC 3.11.1.2). Catalysed by phosphonoacetate hydrolase: phnA (HEP86_02180).

The pathway described above: Phosphonate and phosphinate metabolism - Streptomyces sp. RPA4-5
KEGG pathway srpa00440
Class: Metabolism > Metabolism of other amino acids

Natural products containing carbon-phosphorous bonds, so-called C-P compounds, are derivatives of phosphonate and phosphinate with substitution of alkyl group for hydrogen of phosphorus-hydrogen bonds. C-P compounds have been found in many organisms, but only protists and bacteria, mostly Actinobacteria, have biosynthetic capacity. A common reaction in the biosynthetic pathway is C-P bond forming reaction from phosphoenolpyruvate (PEP) to phosphonopyruvate (PnPy) catalyzed by PEP phosphomutase. 2-Aminoethylphosphonate (AEP) is the most abundant C-P compound in the natural world. AEP derivatives include phosphonoprotein, phosphonoglycan, and phosphonolipid. Other known C-P compounds are bioactive substances used in medicine (antibiotics) and agriculture (herbicide) such as fosfomycin, FR-33289, rhizocticin, and bialaphos.
